One subsystem of H_parainfluenzae (behzadk/ParaGEM), a genome-scale metabolic model of an organism or community that the file does not name: 16 reactions and 10 genes.
The model file names no subsystems; reactions are grouped by the subsystem or pathway that their identifiers have in BiGG, VMH, KEGG or MetaCyc, so a group may be only a fragment of its pathway.

- S-Adenosyl-L-homocysteine + H2O ⇌ Adenosine + L-Homocysteine in the cytosol. Adenosylhomocysteinase (EC 3.3.1.1), no gene assigned.
- L-Homocysteine + L-Serine → L-Cystathionine + H2O in the cytosol. Cystathionine beta synthase (EC 4.2.1.22), no gene assigned.
- L-Cystathionine + H2O → L-Homocysteine + Ammonium + Pyruvate in the cytosol. Cystathionine b-lyase (EC 4.4.1.8), encoded by EGC71705_1.
- 5-Methyltetrahydrofolate + L-Homocysteine → H+ + L-Methionine + 5,6,7,8-Tetrahydrofolate in the cytosol. Methionine synthase (EC 2.1.1.13), encoded by EGC71536_1 or EGC72221_1 or EGC72617_1.
- ATP + H2O + L-Methionine → S-Adenosyl-L-methionine + Phosphate + Diphosphate in the cytosol. Methionine adenosyltransferase (EC 2.5.1.6), encoded by EGC71738_1.
- Hydrogen peroxide + L-Methionine → H2O + L-Methionine Sulfoxide in the cytosol. Methionine oxidation (spontaneous), spontaneous (no gene).
- L-Methionine Sulfoxide + Reduced thioredoxin → H2O + L-Methionine + Oxidized thioredoxin in the cytosol. L-methionine-S-oxide reductase (EC 1.8.4.14), encoded by EGC72915_1.
- Hydrogen peroxide + L-Methionine → H2O + L-methionine-R-sulfoxide in the cytosol. Methionine oxidation 2 (spontaneous), spontaneous (no gene).
- L-methionine-R-sulfoxide + Reduced thioredoxin → H2O + L-Methionine + Oxidized thioredoxin in the cytosol. L-methionine-R-sulfoxide reductase (EC 1.8.4.14), encoded by EGC72915_1.
- 5-Methyltetrahydrofolate + L-Homocysteine → L-Methionine + 5,6,7,8-Tetrahydrofolate in the cytosol. METS (EC 2.1.1.13), encoded by EGC71536_1 or EGC72221_1.
- S-Adenosyl-L-homocysteine + H2O → Adenine + S-Ribosyl-L-homocysteine in the cytosol. S-adenosylhomocysteine nucleosidase (EC 3.2.2.9), encoded by EGC72079_1.
- Acetyl-CoA + L-Homoserine ⇌ CoA + O Acetyl L homoserine in the cytosol. Homoserine O trans acetylase (EC 2.3.1.31), encoded by EGC72059_1.
- Hydrogen sulfide + O Acetyl L homoserine → Acetate + H+ + L-Homocysteine in the cytosol. O acetylhomoserine  thiol  lyase (EC 2.5.1.49), encoded by EGC72478_1.
- L-Homoserine + Succinyl-CoA → CoA + O-Succinyl-L-homoserine in the cytosol. Homoserine O-succinyltransferase (EC 2.3.1.46), no gene assigned.
- Hydrogen sulfide + O-Succinyl-L-homoserine → L-Homocysteine + Succinate in the cytosol. O succinylhomoserine lyase  H2S (EC 2.5.1.-, 2.5.1.48), encoded by EGC71805_1.
- H2O + O-Succinyl-L-homoserine → 2-Oxobutanoate + H+ + Ammonium + Succinate in the cytosol. O succinylhomoserine lyase  elimination   reversible (EC 4.2.99.9), encoded by EGC71805_1.

Subsystem: Methionine Metabolism